faecalibacterium_taiwanense (brovolia/bacmodel): L-glutamine degradation I
Organism: Faecalibacterium taiwanense
4 reactions and 2 genes.

reaction | equation | compartment | EC | gene rule | PMID
L-Glutamine amidohydrolase | H2O + L-Glutamine → L-Glutamate + NH3 | cytosol | 3.5.1.38, 3.5.1.1 | scaffold1_size448814_133 or scaffold4_size319973_175 | -
L-Asparagine amidohydrolase | H2O + L-Asparagine → NH3 + L-Aspartate | cytosol | 3.5.1.38, 3.5.1.1 | scaffold1_size448814_133 or scaffold4_size319973_175 | -
L-Aspartate ammonia-lyase | L-Aspartate → NH3 + Fumarate | cytosol | 3.5.1.38, 3.5.1.1 | scaffold1_size448814_133 or scaffold4_size319973_175 | -
D-Glutamine amidohydrolase | H2O + D-Glutamine → NH3 + D-Glutamate | cytosol | 3.5.1.38, 3.5.1.1 | scaffold1_size448814_133 or scaffold4_size319973_175 | -

Genes: scaffold1_size448814_133, scaffold4_size319973_175